Aminobenzoate degradation in Listeria monocytogenes serotype 4b str. LL195
Subsystem of Path2Models BMID000000142225, a genome-scale metabolic model of Listeria monocytogenes serotype 4b str. LL195. It holds 2 reactions and 3 genes.
The model assigns no subsystems; reactions are grouped by the KEGG pathway of their KEGG reaction, so a group may be only a fragment of its pathway. Arrows are two-way because the pipeline did not curate directions.

1. Benzoyl phosphate phosphohydrolase (MNXR59251_i), EC 3.6.1.7
   H2O + Benzoyl phosphate <=> 2 H(+) + benzoate + phosphate  (intracellular)
   Genes: BN389_14060

2. Acylamide aminohydrolase (MNXR9831_i), EC 3.5.1.13, 3.5.1.4, 3.5.5.1
   H2O + benzamide <=> NH4(+) + benzoate  (intracellular)
   Genes: BN389_08770 or BN389_25630